A KEGG organism pathway
Organism: Streptomyces sp. RLB1-33 (Prokaryotes > Bacteria > Actinomycetota > Streptomyces)
Genes are placed on KEGG's reference pathway by orthology. The organism may not use every step.

Interactions and regulation (reference wiring, genes placed by orthology):
  Orthophosphate is linked to the complex of pstB/HEP84_31680 [pstB] + pstA + pstC + pstS/HEP84_21080 [pstS] (relation type not given).
  Teichoic acid is linked to the complex of HEP84_21780 [tagH]/HEP84_43700 [tagH] + HEP84_21775 [tagG]/HEP84_43695 [tagG] (relation type not given).
  Alkanesulfonate is linked to the complex of HEP84_09255 [ssuB] group (HEP84_09255 [ssuB], HEP84_10055 [ssuB], HEP84_19720 [ssuB], HEP84_37350 [ssuB], HEP84_38605 [ssuB]) + HEP84_09260 [ssuC] group (HEP84_09260 [ssuC], HEP84_19715 [ssuC], HEP84_37355 [ssuC], HEP84_38600 [ssuC]) + HEP84_09265 [ssuA] group (HEP84_09265 [ssuA], HEP84_09270 [ssuA], HEP84_10060 [ssuA], HEP84_19710 [ssuA], HEP84_37360 [ssuA], HEP84_38610 [ssuA]) (relation type not given).
  Oleandomycin is linked to the complex of HEP84_17260 [oleC4] + HEP84_17265 [oleC5] (relation type not given).
  Spermidine/Putrescine is linked to the complex of HEP84_36295 [potA] + HEP84_36300 [potB] + HEP84_36305 [potC] + HEP84_36185 [potD]/HEP84_36290 [potD] (relation type not given).
  Thiamine is linked to the complex of HEP84_36125 [thiQ] + HEP84_36120 [thiP] + HEP84_36115 [thiB] (relation type not given).
  Molybdate is linked to the complex of HEP84_27360 [modC] + modA (relation type not given).
  L-Glutamate is linked to the complex of HEP84_36920 [gluA]/HEP84_40335 [gluA] + HEP84_36905 [gluD]/HEP84_40350 [gluD] + HEP84_36910 [gluC]/HEP84_40345 [gluC] + HEP84_36915 [gluB]/HEP84_40340 [gluB] (relation type not given).
  2-Aminoethylphosphonate is linked to the complex of HEP84_20995 [phnV] + HEP84_21005 [phnT] + HEP84_20990 [phnS] + HEP84_21000 [phnU] (relation type not given).
  L-Arginine/L-Lysine/L-Histidine is linked to HEP84_19970 [artR] (relation type not given).
  Maltose/Maltodextrin is linked to HEP84_13935 [msmX]/HEP84_24425 [msmX] (relation type not given).
  Betaine/Choline/L-Proline is linked to the complex of HEP84_10380 [proV]/HEP84_13310 [proV]/HEP84_31285 [proV] + HEP84_13305 [proW]/HEP84_10375 [proW]/HEP84_31290 [proW] + HEP84_10370 [proX]/HEP84_31295 [proX] (relation type not given).
  Betaine/Choline/L-Proline is linked to the complex of HEP84_09165 [opuA]/HEP84_22250 [opuA]/HEP84_45835 [opuA] + HEP84_09170 [opuBD] group (HEP84_09170 [opuBD], HEP84_09175 [opuBD], HEP84_22255 [opuBD], HEP84_22260 [opuBD], HEP84_45800 [opuBD], HEP84_45805 [opuBD]) + HEP84_02300 [opuC] group (HEP84_02300 [opuC], HEP84_09200 [opuC], HEP84_22265 [opuC], HEP84_45810 [opuC]) (relation type not given).
  Galactose oligosaccharide/Cyclomaltodextrin/Maltodextrin is linked to the complex of HEP84_13935 [msmX]/HEP84_24425 [msmX] + HEP84_17105 [ganQ] + HEP84_17100 [ganP] + HEP84_17095 [cycB] (relation type not given).
  L-Valine/L-Leucine/L-Isoleucine is linked to the complex of HEP84_03965 [livF] group (HEP84_03965 [livF], HEP84_14270 [livF], HEP84_15875 [livF], HEP84_18600 [livF], HEP84_53950 [livF]) + HEP84_03970 [livG] group (HEP84_03970 [livG], HEP84_15870 [livG], HEP84_18605 [livG], HEP84_53945 [livG]) + HEP84_15865 [livM] group (HEP84_15865 [livM], HEP84_18585 [livM], HEP84_53940 [livM], HEP84_53965 [livM]) + HEP84_15860 [livH] group (HEP84_15860 [livH], HEP84_18590 [livH], HEP84_53935 [livH], HEP84_53960 [livH]) + HEP84_15855 [livK] group (HEP84_15855 [livK], HEP84_18595 [livK], HEP84_23795 [livK], HEP84_53930 [livK], HEP84_53955 [livK]) (relation type not given).
  Melibiose/Raffinose/Isomaltotriose is linked to the complex of HEP84_13935 [msmX]/HEP84_24425 [msmX] + HEP84_21575 [msmG] group (HEP84_21575 [msmG], HEP84_30845 [msmG], HEP84_39460 [msmG], HEP84_51040 [msmG]) + HEP84_21570 [msmF]/HEP84_30840 [msmF] + HEP84_21565 [msmE]/HEP84_30835 [msmE]/HEP84_51050 [msmE] (relation type not given).
  Mannitol/D-Sorbitol is linked to the complex of HEP84_13935 [msmX]/HEP84_24425 [msmX] + HEP84_05105 [smoG]/HEP84_15155 [smoG] + HEP84_05100 [smoF]/HEP84_15150 [smoF] + HEP84_05095 [smoE]/HEP84_15145 [smoE] (relation type not given).
  D-Methionine is linked to the complex of HEP84_12820 [metN] + HEP84_12815 [metI] + HEP84_12810 [metQ] (relation type not given).
  Urea is linked to the complex of urtE + urtD + urtC + urtB + urtA/HEP84_07020 [urtA] (relation type not given).
  Sucrose/Maltose/alpha,alpha-Trehalose is linked to the complex of HEP84_15390 [aglE]/HEP84_21675 [aglE] + HEP84_13935 [msmX]/HEP84_24425 [msmX] + HEP84_15380 [aglG]/HEP84_21685 [aglG] + HEP84_15385 [aglF]/HEP84_21680 [aglF] (relation type not given).
  Pectate/D-Galacturonate is linked to HEP84_48115 [togM] (relation type not given).
  Digalacturonate is linked to the complex of HEP84_47820 [aguG] + HEP84_47815 [aguF] + HEP84_47810 [aguE] (relation type not given).
  Aldotetraouronic acid is linked to the complex of HEP84_36370 [lplC]/HEP84_46470 [lplC] + HEP84_36365 [lplB]/HEP84_46465 [lplB] + HEP84_36360 [lplA]/HEP84_46475 [lplA] (relation type not given).
  Oligopeptide is linked to the complex of HEP84_32950 [oppF]/HEP84_32980 [oppF] + HEP84_32945 [oppD]/HEP84_32975 [oppD] + HEP84_32940 [oppC]/HEP84_32970 [oppC] + HEP84_32935 [oppB]/HEP84_32965 [oppB] + HEP84_32930 [oppA]/HEP84_32960 [oppA] (relation type not given).
  alpha,alpha-Trehalose/Maltose is linked to HEP84_15400 [thuE]/HEP84_27255 [thuE] (relation type not given).
  N-Acetyl-D-glucosamine is linked to the complex of HEP84_07645 [ngcG]/HEP84_37980 [ngcG] + HEP84_07640 [ngcF]/HEP84_37975 [ngcF] + ngcE (relation type not given).
  Cellobiose is linked to the complex of HEP84_13935 [msmX]/HEP84_24425 [msmX] + HEP84_20715 [cebG]/HEP84_42630 [cebG] + HEP84_20710 [cebF]/HEP84_42635 [cebF] + HEP84_20705 [cebE]/HEP84_42640 [cebE] (relation type not given).
  Chitobiose is linked to the complex of HEP84_44675 [chiG] + HEP84_44670 [chiF] + HEP84_44665 [chiE] (relation type not given).
  alpha-1,5-L-Arabinobiose/alpha-1,5-L-Arabinotriose/alpha-1,5-L-Arabinotetraose is linked to HEP84_13935 [msmX]/HEP84_24425 [msmX] (relation type not given).
  Chitobiose is linked to the complex of HEP84_02140 [dasC]/HEP84_21465 [dasC]/HEP84_33590 [dasC] + HEP84_02135 [dasB]/HEP84_21470 [dasB]/HEP84_33585 [dasB] + HEP84_02130 [dasA]/HEP84_21475 [dasA]/HEP84_33580 [dasA] + HEP84_13935 [msmX]/HEP84_24425 [msmX] (relation type not given).
  Phospholipid is linked to the complex of HEP84_17465 [mlaF] + HEP84_17470 [mlaE]/HEP84_17475 [mlaE] + HEP84_17480 [mlaD] group (HEP84_17480 [mlaD], HEP84_17485 [mlaD], HEP84_17500 [mlaD], HEP84_17505 [mlaD], HEP84_17510 [mlaD]) (relation type not given).
  Coelichelin/Fe-enterobactin is linked to the complex of HEP84_20605 [desE]/HEP84_32050 [fagD] + HEP84_14455 [fepD] + HEP84_14445 [fepC] + HEP84_14450 [fepG]/HEP84_32040 [fepG] (relation type not given).
  D-Glucose/D-Mannose is linked to HEP84_13935 [msmX]/HEP84_24425 [msmX] (relation type not given).
  Adenosine/Inosine/Uridine is linked to the complex of HEP84_13615 [bmpA]/HEP84_31740 [bmpA]/HEP84_31745 [bmpA] + HEP84_13630 [nupC]/HEP84_31760 [nupC] + HEP84_13620 [nupA]/HEP84_31750 [nupA] + HEP84_13625 [nupB]/HEP84_31755 [nupB] (relation type not given).
  Zinc cation is linked to the complex of HEP84_18930 [znuC] + HEP84_18935 [znuB] + HEP84_18925 [znuA] (relation type not given).
  D-Xylose is linked to the complex of HEP84_02750 [xylG]/HEP84_37995 [xylG] + HEP84_02755 [xylH]/HEP84_38000 [xylH] + HEP84_02735 [xylF] group (HEP84_02735 [xylF], HEP84_02745 [xylF], HEP84_27970 [xylF], HEP84_37990 [xylF]) (relation type not given).
  AI-2/D-Ribose/D-Xylose is linked to the complex of HEP84_20350 [rbsA]/HEP84_41460 [rbsA]/HEP84_49530 [rbsA] + HEP84_41465 [rbsC]/HEP84_49525 [rbsC] + HEP84_20355 [rbsB] group (HEP84_20355 [rbsB], HEP84_41470 [rbsB], HEP84_44700 [rbsB], HEP84_49520 [rbsB]) (relation type not given).
  Cobalt ion is linked to the complex of cbiQ + HEP84_22795 [cbiM] + HEP84_22805 [cbiO]/HEP84_45415 [cbiO] (relation type not given).
  Nickel is linked to the complex of cbiQ + HEP84_22795 [cbiM] + HEP84_22805 [cbiO]/HEP84_45415 [cbiO] (relation type not given).
  Biotin is linked to HEP84_19700 [bioY] (relation type not given).
  D-Fructose is linked to the complex of HEP84_23240 [frcA] + HEP84_23235 [frcC] + HEP84_23230 [frcB] (relation type not given).
  D-Rhamnose is linked to the complex of HEP84_45870 [rhaT] + HEP84_45885 [rhaQ] + HEP84_45880 [rhaP] + rhaS (relation type not given).
  Biotin is linked to the complex of HEP84_17765 [ecfT]/HEP84_45425 [ecfT] + HEP84_19700 [bioY] (relation type not given).

Genes:
  HEP84_09265: ABC transporter substrate-binding protein [K15553]
  HEP84_09270: ABC transporter substrate-binding protein [K15553]
  HEP84_10060: ABC transporter substrate-binding protein [K15553]
  HEP84_19710: ABC transporter substrate-binding protein [K15553]
  HEP84_37360: ABC transporter substrate-binding protein [K15553]
  HEP84_38610: aliphatic sulfonate ABC transporter substrate-binding protein [K15553]
  HEP84_09260: ABC transporter permease [K15554]
  HEP84_19715: ABC transporter permease [K15554]
  HEP84_37355: ABC transporter permease [K15554]
  HEP84_38600: ABC transporter permease [K15554]
  HEP84_09255: ABC transporter ATP-binding protein [K15555; EC 7.6.2.14]
  HEP84_10055: ABC transporter ATP-binding protein [K15555; EC 7.6.2.14]
  HEP84_19720: ABC transporter ATP-binding protein [K15555; EC 7.6.2.14]
  HEP84_37350: ABC transporter ATP-binding protein [K15555; EC 7.6.2.14]
  HEP84_38605: ABC transporter ATP-binding protein [K15555; EC 7.6.2.14]
  modA (HEP84_27370): (GenBank) molybdate ABC transporter substrate-binding protein [K02020]
  HEP84_27360: ABC transporter ATP-binding protein [K02017; EC 7.3.2.5]
  HEP84_36115: thiamine ABC transporter substrate-binding protein [K02064]
  HEP84_36120: ABC transporter permease [K02063]
  HEP84_36125: ABC transporter ATP-binding protein [K02062; EC 7.6.2.15]
  HEP84_36185: spermidine/putrescine ABC transporter substrate-binding protein [K11069]
  HEP84_36290: spermidine/putrescine ABC transporter substrate-binding protein [K11069]
  HEP84_36305: ABC transporter permease [K11070]
  HEP84_36300: ABC transporter permease [K11071]
  HEP84_36295: ABC transporter ATP-binding protein [K11072; EC 7.6.2.11]
  HEP84_20990: 2-aminoethylphosphonate ABC transporter substrate-binding protein [K11081]
  HEP84_20995: ABC transporter permease [K11082]
  HEP84_21000: 2-aminoethylphosphonate ABC transporter permease subunit [K11083]
  HEP84_21005: ABC transporter ATP-binding protein [K11084]
  HEP84_10370: ABC transporter substrate-binding protein [K02002]
  HEP84_13305: ABC transporter permease/substrate binding protein [K02001]
  HEP84_31295: ABC transporter substrate-binding protein [K02002]
  HEP84_10375: ABC transporter permease [K02001]
  HEP84_31290: ABC transporter permease [K02001]
  HEP84_10380: glycine betaine/L-proline ABC transporter ATP-binding protein [K02000; EC 7.6.2.9]
  HEP84_13310: glycine betaine/L-proline ABC transporter ATP-binding protein [K02000; EC 7.6.2.9]
  HEP84_31285: glycine betaine/L-proline ABC transporter ATP-binding protein [K02000; EC 7.6.2.9]
  HEP84_02300: glycine betaine ABC transporter substrate-binding protein [K05845]
  HEP84_09200: glycine betaine ABC transporter substrate-binding protein [K05845]
  HEP84_22265: ABC transporter substrate-binding protein [K05845]
  HEP84_45810: ABC transporter substrate-binding protein [K05845]
  HEP84_09170: ABC transporter permease [K05846]
  HEP84_09175: ABC transporter permease [K05846]
  HEP84_22255: ABC transporter permease [K05846]
  HEP84_22260: ABC transporter permease [K05846]
  HEP84_45800: ABC transporter permease [K05846]
  HEP84_45805: ABC transporter permease [K05846]
  HEP84_09165: ABC transporter ATP-binding protein [K05847; EC 7.6.2.9]
  HEP84_22250: ABC transporter ATP-binding protein [K05847; EC 7.6.2.9]
  HEP84_45835: betaine/proline/choline family ABC transporter ATP-binding protein [K05847; EC 7.6.2.9]
  HEP84_13935: ABC transporter ATP-binding protein [K10112; EC 7.5.2.-]
  HEP84_24425: ABC transporter ATP-binding protein [K10112; EC 7.5.2.-]
  HEP84_17095: extracellular solute-binding protein [K15770]
  HEP84_17100: sugar ABC transporter permease [K15771]
  HEP84_17105: sugar ABC transporter permease [K15772]
  HEP84_21565: extracellular solute-binding protein [K10117]
  HEP84_30835: extracellular solute-binding protein [K10117]
  HEP84_51050: extracellular solute-binding protein [K10117]
  HEP84_21570: sugar ABC transporter permease [K10118]
  HEP84_30840: carbohydrate ABC transporter permease [K10118]
  HEP84_21575: carbohydrate ABC transporter permease [K10119]
  HEP84_30845: carbohydrate ABC transporter permease [K10119]
  HEP84_39460: carbohydrate ABC transporter permease [K10119]
  HEP84_51040: carbohydrate ABC transporter permease [K10119]
  HEP84_05095: sugar ABC transporter substrate-binding protein [K10227]
  HEP84_15145: sugar ABC transporter substrate-binding protein [K10227]
  HEP84_05100: sugar ABC transporter permease [K10228]
  HEP84_15150: sugar ABC transporter permease [K10228]
  HEP84_05105: carbohydrate ABC transporter permease [K10229]
  HEP84_15155: carbohydrate ABC transporter permease [K10229]
  HEP84_15390: ABC transporter substrate-binding protein [K10232]
  HEP84_21675: ABC transporter substrate-binding protein [K10232]
  HEP84_15385: ABC transporter permease subunit [K10233]
  HEP84_21680: sugar ABC transporter permease [K10233]
  HEP84_15380: carbohydrate ABC transporter permease [K10234]
  HEP84_21685: carbohydrate ABC transporter permease [K10234]
  HEP84_48115: carbohydrate ABC transporter permease [K10193]
  HEP84_47810: extracellular solute-binding protein [K17241]
  HEP84_47815: sugar ABC transporter permease [K17242]
  HEP84_47820: carbohydrate ABC transporter permease [K17243]
  HEP84_36360: extracellular solute-binding protein [K17318]
  HEP84_46475: extracellular solute-binding protein [K17318]
  HEP84_36365: ABC transporter permease [K17319]
  HEP84_46465: ABC transporter permease [K17319]
  HEP84_36370: carbohydrate ABC transporter permease [K17320]
  HEP84_46470: carbohydrate ABC transporter permease [K17320]
  HEP84_15400: ABC transporter substrate-binding protein [K10236]
  HEP84_27255: extracellular solute-binding protein [K10236]
  ngcE (HEP84_07635): (GenBank) N-acetylglucosamine/diacetylchitobiose ABC transporter substrate-binding protein [K10200]
  ngcE (HEP84_37970): (GenBank) N-acetylglucosamine/diacetylchitobiose ABC transporter substrate-binding protein [K10200]
  HEP84_07640: sugar ABC transporter permease [K10201]
  HEP84_37975: sugar ABC transporter permease [K10201]
  HEP84_07645: carbohydrate ABC transporter permease [K10202]
  HEP84_37980: carbohydrate ABC transporter permease [K10202]
  HEP84_20705: extracellular solute-binding protein [K10240]
  HEP84_42640: extracellular solute-binding protein [K10240]
  HEP84_20710: sugar ABC transporter permease [K10241]
  HEP84_42635: carbohydrate ABC transporter permease [K10241]
  HEP84_20715: carbohydrate ABC transporter permease [K10242]
  HEP84_42630: carbohydrate ABC transporter permease [K10242]
  HEP84_02130: extracellular solute-binding protein [K17329]
  HEP84_21475: extracellular solute-binding protein [K17329]
  HEP84_33580: extracellular solute-binding protein [K17329]
  HEP84_02135: sugar ABC transporter permease [K17330]
  HEP84_21470: sugar ABC transporter permease [K17330]
  HEP84_33585: sugar ABC transporter permease [K17330]
  HEP84_02140: carbohydrate ABC transporter permease [K17331]
  HEP84_21465: carbohydrate ABC transporter permease [K17331]
  HEP84_33590: carbohydrate ABC transporter permease [K17331]
  HEP84_44665: sugar ABC transporter substrate-binding protein [K17244]
  HEP84_44670: sugar ABC transporter permease [K17245]
  HEP84_44675: carbohydrate ABC transporter permease [K17246]
  chvE (HEP84_18275): (GenBank) multiple monosaccharide ABC transporter substrate-binding protein [K10546]
  chvE (HEP84_46675): (GenBank) multiple monosaccharide ABC transporter substrate-binding protein [K10546]
  mmsB (HEP84_18285): (GenBank) multiple monosaccharide ABC transporter permease [K10547]
  mmsA (HEP84_18280): (GenBank) multiple monosaccharide ABC transporter ATP-binding protein [K10548; EC 7.5.2.-]
  HEP84_17480: MCE family protein [K02067]
  HEP84_17485: MlaD family protein [K02067]
  HEP84_17500: MCE family protein [K02067]
  HEP84_17505: MCE family protein [K02067]
  HEP84_17510: MlaD family protein [K02067]
  HEP84_17470: MlaE family ABC transporter permease [K02066]
  HEP84_17475: MlaE family ABC transporter permease [K02066]
  HEP84_17465: ABC transporter ATP-binding protein [K02065]
  HEP84_13615: BMP family ABC transporter substrate-binding protein [K07335]
  HEP84_31740: BMP family ABC transporter substrate-binding protein [K07335]
  HEP84_31745: BMP family ABC transporter substrate-binding protein [K07335]
  HEP84_13625: ABC transporter permease [K23535]
  HEP84_31755: ABC transporter permease [K23535]
  HEP84_13630: ABC transporter permease [K23536]
  HEP84_31760: ABC transporter permease [K23536]
  HEP84_13620: ABC transporter ATP-binding protein [K23537]
  HEP84_31750: ABC transporter ATP-binding protein [K23537]
  HEP84_20355: substrate-binding domain-containing protein [K10439]
  HEP84_41470: substrate-binding domain-containing protein [K10439]
  HEP84_44700: sugar ABC transporter substrate-binding protein [K10439]
  HEP84_49520: substrate-binding domain-containing protein [K10439]
  HEP84_41465: ABC transporter permease [K10440]
  HEP84_49525: ABC transporter permease [K10440]
  HEP84_20350: sugar ABC transporter ATP-binding protein [K10441; EC 7.5.2.7]
  HEP84_41460: sugar ABC transporter ATP-binding protein [K10441; EC 7.5.2.7]
  HEP84_49530: sugar ABC transporter ATP-binding protein [K10441; EC 7.5.2.7]
  rbsD (HEP84_20365): (GenBank) D-ribose pyranase [K06726; EC 5.4.99.62]
  HEP84_02735: substrate-binding domain-containing protein [K10543]
  HEP84_02745: substrate-binding domain-containing protein [K10543]
  HEP84_27970: substrate-binding domain-containing protein [K10543]
  HEP84_37990: substrate-binding domain-containing protein [K10543]
  HEP84_02755: sugar ABC transporter permease [K10544]
  HEP84_38000: sugar ABC transporter permease [K10544]
  HEP84_02750: ATP-binding cassette domain-containing protein [K10545; EC 7.5.2.10]
  HEP84_37995: ATP-binding cassette domain-containing protein [K10545; EC 7.5.2.10]
  HEP84_23230: sugar ABC transporter substrate-binding protein [K10552]
  HEP84_23235: ABC transporter permease [K10553]
  HEP84_23240: ATP-binding cassette domain-containing protein [K10554]
  rhaS (HEP84_45890): (GenBank) rhamnose ABC transporter substrate-binding protein [K10559]
  HEP84_45880: ABC transporter permease [K10560]
  HEP84_45885: ABC transporter permease [K10561]
  HEP84_45870: sugar ABC transporter ATP-binding protein [K10562; EC 7.5.2.-]
  HEP84_21080: substrate-binding domain-containing protein [K02040]
  pstS (HEP84_24945): (GenBank) phosphate ABC transporter substrate-binding protein PstS [K02040]
  pstC (HEP84_24950): (GenBank) phosphate ABC transporter permease subunit PstC [K02037]
  pstA (HEP84_24955): (GenBank) phosphate ABC transporter permease PstA [K02038]
  pstB (HEP84_24960): (GenBank) phosphate ABC transporter ATP-binding protein PstB [K02036; EC 7.3.2.1]
  HEP84_31680: phosphate ABC transporter ATP-binding protein [K02036; EC 7.3.2.1]
  HEP84_36915: glutamate ABC transporter substrate-binding protein [K10005]
  HEP84_40340: glutamate ABC transporter substrate-binding protein [K10005]
  HEP84_36910: ABC transporter permease subunit [K10006]
  HEP84_40345: amino acid ABC transporter permease [K10006]
  HEP84_36905: amino acid ABC transporter permease [K10007]
  HEP84_40350: amino acid ABC transporter permease [K10007]
  HEP84_36920: amino acid ABC transporter ATP-binding protein [K10008; EC 7.4.2.1]
  HEP84_40335: amino acid ABC transporter ATP-binding protein [K10008; EC 7.4.2.1]
  HEP84_19970: amino acid ABC transporter ATP-binding protein [K23060; EC 7.4.2.1]
  HEP84_15855: branched-chain amino acid ABC transporter substrate-binding protein [K01999]
  HEP84_18595: ABC transporter substrate-binding protein [K01999]
  HEP84_23795: ABC transporter substrate-binding protein [K01999]
  HEP84_53930: amino acid ABC transporter substrate-binding protein [K01999]
  HEP84_53955: amino acid ABC transporter substrate-binding protein [K01999]
  HEP84_15860: branched-chain amino acid ABC transporter permease [K01997]
  HEP84_18590: branched-chain amino acid ABC transporter permease [K01997]
  HEP84_53935: branched-chain amino acid ABC transporter permease [K01997]
  HEP84_53960: branched-chain amino acid ABC transporter permease [K01997]
  HEP84_15865: branched-chain amino acid ABC transporter permease [K01998]
  HEP84_18585: branched-chain amino acid ABC transporter permease [K01998]
  HEP84_53940: branched-chain amino acid ABC transporter permease [K01998]
  HEP84_53965: branched-chain amino acid ABC transporter permease [K01998]
  HEP84_03970: ABC transporter ATP-binding protein [K01995]
  HEP84_15870: ABC transporter ATP-binding protein [K01995]
  HEP84_18605: ABC transporter ATP-binding protein [K01995]
  HEP84_53945: ABC transporter ATP-binding protein [K01995]
  HEP84_03965: ABC transporter ATP-binding protein [K01996]
  HEP84_14270: ATP-binding cassette domain-containing protein [K01996]
  HEP84_15875: ABC transporter ATP-binding protein [K01996]
  HEP84_18600: ABC transporter ATP-binding protein [K01996]
  HEP84_53950: ABC transporter ATP-binding protein [K01996]
  HEP84_12810: MetQ/NlpA family ABC transporter substrate-binding protein [K02073]
  HEP84_12815: methionine ABC transporter permease [K02072]
  HEP84_12820: methionine ABC transporter ATP-binding protein [K02071]
  HEP84_07020: substrate-binding domain-containing protein [K11959]
  urtA (HEP84_07025): (GenBank) urea ABC transporter substrate-binding protein [K11959]
  urtB (HEP84_07030): (GenBank) urea ABC transporter permease subunit UrtB [K11960]
  urtC (HEP84_07035): (GenBank) urea ABC transporter permease subunit UrtC [K11961]
  urtD (HEP84_07040): (GenBank) urea ABC transporter ATP-binding protein UrtD [K11962]
  urtE (HEP84_07045): (GenBank) urea ABC transporter ATP-binding subunit UrtE [K11963]
  HEP84_32930: ABC transporter substrate-binding protein [K15580]
  HEP84_32960: ABC transporter substrate-binding protein [K15580]
  HEP84_32935: ABC transporter permease [K15581]
  HEP84_32965: ABC transporter permease [K15581]
  HEP84_32940: ABC transporter permease [K15582]
  HEP84_32970: ABC transporter permease [K15582]
  HEP84_32945: ABC transporter ATP-binding protein [K15583]
  HEP84_32975: ABC transporter ATP-binding protein [K15583]
  HEP84_32950: ABC transporter ATP-binding protein [K10823]
  HEP84_32980: ABC transporter ATP-binding protein [K10823]
  HEP84_20605: ABC transporter substrate-binding protein [K25287]
  HEP84_32050: iron-siderophore ABC transporter substrate-binding protein [K25286]
  HEP84_14455: iron chelate uptake ABC transporter family permease subunit [K23186]
  HEP84_14450: FecCD family ABC transporter permease [K23187]
  HEP84_32040: iron ABC transporter permease [K23187]
  HEP84_14445: ABC transporter ATP-binding protein [K23188; EC 7.2.2.17, 7.2.2.-]
  HEP84_18925: zinc ABC transporter substrate-binding protein [K09815]
  HEP84_18935: metal ABC transporter permease [K09816]
  HEP84_18930: metal ABC transporter ATP-binding protein [K09817; EC 7.2.2.20]
  HEP84_22795: energy-coupling factor ABC transporter permease [K02007]
  cbiQ (HEP84_22800): (GenBank) cobalt ECF transporter T component CbiQ [K02008]
  HEP84_22805: energy-coupling factor ABC transporter ATP-binding protein [K02006]
  HEP84_45415: energy-coupling factor ABC transporter ATP-binding protein [K02006]
  HEP84_19700: biotin transporter BioY [K03523]
  HEP84_17765: CbiQ family ECF transporter T component [K16785]
  HEP84_45425: energy-coupling factor transporter transmembrane protein EcfT [K16785]
  HEP84_21775: ABC transporter permease [K09692]
  HEP84_43695: ABC transporter permease [K09692]
  HEP84_21780: ABC transporter ATP-binding protein [K09693; EC 7.5.2.4]
  HEP84_43700: ABC transporter ATP-binding protein [K09693; EC 7.5.2.4]
  HEP84_17265: ABC transporter permease [K18233]
  HEP84_17260: ATP-binding cassette domain-containing protein [K18232]
  ftsX (HEP84_21625): (GenBank) permease-like cell division protein FtsX [K09811]
  ftsE (HEP84_21630): (GenBank) cell division ATP-binding protein FtsE [K09812]
  HEP84_18650: ABC transporter ATP-binding protein [K18887]
  HEP84_18655: ABC transporter ATP-binding protein [K18888]
  HEP84_49690: ABC transporter ATP-binding protein/permease [K16013]
  cydD (HEP84_26235): (GenBank) thiol reductant ABC exporter subunit CydD [K16014]

Name of this pathway: ABC transporters - Streptomyces sp. RLB1-33
KEGG pathway strl02010
Class: Environmental Information Processing > Membrane transport

The ATP-binding cassette (ABC) transporters form one of the largest known protein families, and are widespread in bacteria, archaea, and eukaryotes. They couple ATP hydrolysis to active transport of a wide variety of substrates such as ions, sugars, lipids, sterols, peptides, proteins, and drugs. The structure of a prokaryotic ABC transporter usually consists of three components; typically two integral membrane proteins each having six transmembrane segments, two peripheral proteins that bind and hydrolyze ATP, and a periplasmic (or lipoprotein) substrate-binding protein. Many of the genes for the three components form operons as in fact observed in many bacterial and archaeal genomes. On the other hand, in a typical eukaryotic ABC transporter, the membrane spanning protein and the ATP-binding protein are fused, forming a multi-domain protein with the membrane-spanning domain (MSD) and the nucleotide-binding domain (NBD).
